C_reinhardtii_iCre1355_auto (ankueken/network_reduction_by_balanced_complexes): Biosynthesis of steroids
Organism: an organism or community that the file does not name
33 reactions.
The model file names no subsystems; reactions are grouped by the subsystem or pathway that their identifiers have in BiGG, VMH, KEGG or MetaCyc, so a group may be only a fragment of its pathway.

reaction | equation | compartment | EC | gene rule | PMID
DXS: 1-deoxy-D-xylulose-5-phosphate synthase | Glyceraldehyde 3-phosphate + H+ + Pyruvate → CO2 + 1-deoxy-D-xylulose 5-phosphate | chloroplast | 2.2.1.7 | - | -
DXRI_f: 1-deoxy-D-xylulose-5-phosphate reductoisomerase | 1-deoxy-D-xylulose 5-phosphate + H+ + NADPH → 2-C-methyl-D-erythritol 4-phosphate + NADP+ | chloroplast | 1.1.1.267 | - | -
CMS_f: 2-C-methyl-D-erythritol 4-phosphate cytidylyltransferase | 2-C-methyl-D-erythritol 4-phosphate + CTP C9H12N3O14P3 → 4-(cytidine 5'-diphospho)-2-C-methyl-D-erythritol + Diphosphate | chloroplast | 2.7.7.60 | - | -
CMK: 4-(cytidine 5'-diphospho)-2-C-methyl-D-erythritol kinase | 4-(cytidine 5'-diphospho)-2-C-methyl-D-erythritol + ATP C10H12N5O13P3 → ADP C10H12N5O10P2 + H+ + pcdme | chloroplast | 2.7.1.148 | - | -
MCS_f: 2-C-methyl-D-erythritol 2,4-cyclodiphosphate synthase | pcdme → 2-C-methyl-D-erythritol 2,4-cyclodiphosphate + CMP C9H12N3O8P | chloroplast | 4.6.1.12 | - | -
HDS_f: 4-hydroxy-3-methylbut-2-en-1-yl diphosphate synthase | 2-C-methyl-D-erythritol 2,4-cyclodiphosphate + Protein dithiol → H+ + 1-hydroxy-2-methyl-2-(E)-butenyl 4-diphosphate + H2O + Protein disulfide | chloroplast | 1.17.4.3 | - | -
IDS1: Isopentenyl-diphosphate synthase | H+ + 1-hydroxy-2-methyl-2-(E)-butenyl 4-diphosphate + NADPH → H2O + Isopentenyl diphosphate + NADP+ | chloroplast | 1.17.1.2 | - | -
FPPSh: Farnesyl pyrophosphate synthase, chloroplast | Geranyl diphosphate + Isopentenyl diphosphate → Farnesyl diphosphate + H+ + Diphosphate | chloroplast | 2.5.1.10 | - | -
GPPSh: Geranyl pyrophosphate synthase, chloroplast | Dimethylallyl diphosphate + Isopentenyl diphosphate → Geranyl diphosphate + H+ + Diphosphate | chloroplast | 2.5.1.1 | - | -
IDIh: Isopentenyl-diphosphate Delta-isomerase, chloroplast | Isopentenyl diphosphate → Dimethylallyl diphosphate | chloroplast | 5.3.3.2 | - | -
IDS2: Dimethylallyl-diphosphate synthase | H+ + 1-hydroxy-2-methyl-2-(E)-butenyl 4-diphosphate + NADPH → Dimethylallyl diphosphate + H2O + NADP+ | chloroplast | 1.17.1.2 | - | -
HDS_b: 4-hydroxy-3-methylbut-2-en-1-yl diphosphate synthase | H+ + 1-hydroxy-2-methyl-2-(E)-butenyl 4-diphosphate + H2O + Protein disulfide → 2-C-methyl-D-erythritol 2,4-cyclodiphosphate + Protein dithiol | chloroplast | 1.17.4.3 | - | -
MCS_b: 2-C-methyl-D-erythritol 2,4-cyclodiphosphate synthase | 2-C-methyl-D-erythritol 2,4-cyclodiphosphate + CMP C9H12N3O8P → pcdme | chloroplast | 4.6.1.12 | - | -
CMS_b: 2-C-methyl-D-erythritol 4-phosphate cytidylyltransferase | 4-(cytidine 5'-diphospho)-2-C-methyl-D-erythritol + Diphosphate → 2-C-methyl-D-erythritol 4-phosphate + CTP C9H12N3O14P3 | chloroplast | 2.7.7.60 | - | -
DXRI_b: 1-deoxy-D-xylulose-5-phosphate reductoisomerase | 2-C-methyl-D-erythritol 4-phosphate + NADP+ → 1-deoxy-D-xylulose 5-phosphate + H+ + NADPH | chloroplast | 1.1.1.267 | - | -
44MZYMMO_f: 4,4-dimethyl-5alpha-cholesta-8,24-dien-3beta-ol monooxygenase | 4 4 dimethylzymosterol C29H48O + 2 H+ + 3 NADPH + 3 O2 → 4 Methylzymosterol intermediate 1 C29H46O3 + 4 H2O + 3 NADP+ | cytosol | - | - | -
44MZYMMO_b: 4,4-dimethyl-5alpha-cholesta-8,24-dien-3beta-ol monooxygenase | 4 Methylzymosterol intermediate 1 C29H46O3 + 4 H2O + 3 NADP+ → 4 4 dimethylzymosterol C29H48O + 2 H+ + 3 NADPH + 3 O2 | cytosol | - | - | -
4MZYMDM_f: 4alpha-methylzymosterol demethylase | 4 methylzymosterol C28H46O + 2 H+ + NADPH + 2 O2 → Formate + 2 H2O + NADP+ + Zymosterol C27H44O | cytosol | - | - | -
4MZYMDM_b: 4alpha-methylzymosterol demethylase | Formate + 2 H2O + NADP+ + Zymosterol C27H44O → 4 methylzymosterol C28H46O + 2 H+ + NADPH + 2 O2 | cytosol | - | - | -
4MZYMR_b: 4alpha-methylzymosterol reductase | 4 methylzymosterol C28H46O + H+ + NADPH + O2 → 4 Methylzymosterol intermediate 2 C28H44O + 2 H2O + NADP+ | cytosol | - | - | -
4MZYMR_f: 4alpha-methylzymosterol reductase | 4 Methylzymosterol intermediate 2 C28H44O + 2 H2O + NADP+ → 4 methylzymosterol C28H46O + H+ + NADPH + O2 | cytosol | - | - | -
CYEUOLS_b: Cycloeucalenol synthase | Cycloeucalenol + Formate + 2 H2O + NADP+ → 2 H+ + 24-Methylenecycloartanol + NADPH + 2 O2 | cytosol | - | - | -
CYEUOLS_f: Cycloeucalenol synthase | 2 H+ + 24-Methylenecycloartanol + NADPH + 2 O2 → Cycloeucalenol + Formate + 2 H2O + NADP+ | cytosol | - | - | -
CADMO_f: Calcidiol 1-monooxygenase | 25-Hydroxyvitamin D3 + H+ + NADPH + O2 → Calcitriol + H2O + NADP+ | cytosol | 1.14.13.13 | - | -
CADMO_b: Calcidiol 1-monooxygenase | Calcitriol + H2O + NADP+ → 25-Hydroxyvitamin D3 + H+ + NADPH + O2 | cytosol | 1.14.13.13 | - | -
DDSMSTOLD_f: 7-dehydrodesmosterol desaturase | 5alpha-Cholesta-7,24-dien-3beta-ol + FAD → 7-Dehydrodesmosterol + FADH2 | cytosol | - | - | -
DSMSTOLD_f: Desmosterol desaturase | 7-Dehydrodesmosterol + FADH2 → Desmosterol; 3beta-cholesta-5,24-dien-3-ol + FAD | cytosol | - | - | -
DSMSTOLD_b: Desmosterol desaturase | Desmosterol; 3beta-cholesta-5,24-dien-3-ol + FAD → 7-Dehydrodesmosterol + FADH2 | cytosol | - | - | -
DDSMSTOLD_b: 7-dehydrodesmosterol desaturase | 7-Dehydrodesmosterol + FADH2 → 5alpha-Cholesta-7,24-dien-3beta-ol + FAD | cytosol | - | - | -
GGDR_f: Geranylgeranyl diphosphate reductase | Geranylgeranyl diphosphate C20H33O7P2 + 3 H+ + 3 NADPH → 3 NADP+ + pdp | chloroplast | 1.3.1.83 | - | -
GGDR_b: Geranylgeranyl diphosphate reductase | 3 NADP+ + pdp → Geranylgeranyl diphosphate C20H33O7P2 + 3 H+ + 3 NADPH | chloroplast | 1.3.1.83 | - | -
MERGTROLR_f: 4alpha-methyl-5alpha-ergosta-8,14,24(28)-trien-3beta-ol reductase | H+ + 4alpha-Methyl-5alpha-ergosta-8,14,24(28)-trien-3beta-ol + NADPH → 4alpha-Methylfecosterol + NADP+ | cytosol | 1.3.1.70 | - | -
MERGTROLR_b: 4alpha-methyl-5alpha-ergosta-8,14,24(28)-trien-3beta-ol reductase | 4alpha-Methylfecosterol + NADP+ → H+ + 4alpha-Methyl-5alpha-ergosta-8,14,24(28)-trien-3beta-ol + NADPH | cytosol | 1.3.1.70 | - | -